Glycerophospholipid metabolism in Ochrobactrum anthropi (strain ATCC 49188 / DSM 6882 / NCTC 12168)
Subsystem of Path2Models BMID000000140709, a genome-scale metabolic model of Ochrobactrum anthropi (strain ATCC 49188 / DSM 6882 / NCTC 12168). It holds 26 reactions and 38 genes.
The model assigns no subsystems; reactions are grouped by the KEGG pathway of their KEGG reaction, so a group may be only a fragment of its pathway. Arrows are two-way because the pipeline did not curate directions.

reaction | equation | compartment | EC | gene rule | PMID
CDP-diacylglycerol:L-serine 3-phosphatidyltransferase | H(+) + CMP + 3-sn-phosphatidyl-L-serine <=> a CDP-diacylglycerol + L-serine | intracellular | 2.7.8.8 | Oant_0557 or MetaCyc_GJIT_563_MONOMER | -
CDP-diacylglycerol:choline O-phosphatidyltransferase | H(+) + a 1,2-diacyl-sn-glycero-3-phosphocholine + CMP <=> a CDP-diacylglycerol + choline | intracellular | 2.7.8.24 | Oant_3634 or MetaCyc_GJIT_3695_MONOMER | -
CTP:phosphatidate cytidyltransferase | H(+) + diphosphate(3-) + a CDP-diacylglycerol <=> H(+) + a 1,2-diacylglycerol-3-phosphate + CTP(3-) | intracellular | 2.7.7.41 | Oant_2034 or Oant_2887 or MetaCyc_GJIT_2939_MONOMER or MetaCyc_GJIT_2070_MONOMER | -
acyl-CoA:1-acyl-sn-glycerol-3-phosphate 2-O-acyltransferase | a 1,2-diacylglycerol-3-phosphate + CoA <=> 1-acyl-sn-glycerol 3-phosphate + acyl-CoA | intracellular | 2.3.1.51 | Oant_0759 or Oant_0987 | -
acyl-CoA:sn-glycerol-3-phosphate 1-O-acyltransferase | CoA + 1-acyl-sn-glycerol 3-phosphate <=> acyl-CoA + sn-glycerol 3-phosphate(2-) | intracellular | 2.3.1.15 | Oant_2520 or Oant_3668 or MetaCyc_GJIT_3730_MONOMER or MetaCyc_GJIT_2567_MONOMER | -
sn-Glycerol-3-phosphate:NAD+ 2-oxidoreductase | H(+) + NADH(2-) + glycerone phosphate <=> sn-glycerol 3-phosphate(2-) + NAD(+) | intracellular | 1.1.1.261, 1.1.1.8, 1.1.1.94 | Oant_0973 | -
sn-Glycerol-3-phosphate:NADP+ 2-oxidoreductase | H(+) + NADPH + glycerone phosphate <=> NADP(+) + sn-glycerol 3-phosphate(2-) | intracellular | 1.1.1.261, 1.1.1.94 | Oant_0973 or MetaCyc_GJIT_2962_MONOMER or MetaCyc_GJIT_272_MONOMER or MetaCyc_GJIT_981_MONOMER | -
sn-Glycerol-3-phosphate:(acceptor) 2-oxidoreductase | H(+) + sn-glycerol 3-phosphate(2-) + FAD <=> H(+) + FADH2 + glycerone phosphate | intracellular | 1.1.5.3, 1.1.99.5 | Oant_0269 or Oant_2461 or Oant_2910 or Oant_2918 or Oant_3077 | -
CDP-diacylglycerol:sn-glycerol-3-phosphate 3-phosphatidyltransferase | H(+) + CMP + 3-(3-sn-phosphatidyl)-sn-glycerol 1-phosphate <=> a CDP-diacylglycerol + sn-glycerol 3-phosphate(2-) | intracellular | 2.7.8.5 | Oant_2590 or Oant_2882 or MetaCyc_GJIT_2639_MONOMER | -
CDP-diacylglycerol:phosphatidylglycerol 3-phosphatidyltransferase | H(+) + CMP + a cardiolipin <=> a CDP-diacylglycerol + sn-glycerol 3-phosphate(2-) | intracellular | 2.7.8.-, 2.7.8.5 | Oant_1323 | -
R07390 | alditol + a cardiolipin <=> 2 sn-glycerol 3-phosphate(2-) | intracellular | 2.7.8.- | Oant_1323 | -
Phosphatidylglycerophosphate phosphohydrolase | H2O + 3-(3-sn-phosphatidyl)-sn-glycerol 1-phosphate <=> sn-glycerol 3-phosphate(2-) + phosphate | intracellular | 3.1.3.27 | - | -
ATP:1,2-diacylglycerol 3-phosphotransferase | H(+) + a 1,2-diacylglycerol-3-phosphate + ADP <=> ATP + 1,2-diacyl-sn-glycerol | intracellular | 2.7.1.107 | Oant_2096 or MetaCyc_GJIT_2133_MONOMER | -
S-adenosyl-L-methionine:1,2-diacyl-sn-glycerol 3-amino-3-carboxypropyltransferase | H(+) + a diacylglycerolhomoserine + 5'-S-methyl-5'-thioadenosine <=> S-adenosyl-L-methionine + 1,2-diacyl-sn-glycerol | intracellular | - | Oant_1728 | -
1,2-diacyl-sn-glycerol 3-phosphate phosphohydrolase | 1,2-diacyl-sn-glycerol + phosphate <=> a 1,2-diacylglycerol-3-phosphate + H2O | intracellular | 3.1.3.4, 3.1.3.81 | Oant_2096 | -
CTP:1,2-diacyl-sn-glycerol 3-phosphotransferase | H(+) + a 1,2-diacylglycerol-3-phosphate + CDP <=> 1,2-diacyl-sn-glycerol + CTP(3-) | intracellular | 2.7.1.174 | Oant_2096 | -
S-Adenosyl-L-methionine:phosphatidyl-N-dimethylethanolamine N-methyltransferase | H(+) + a 1,2-diacyl-sn-glycero-3-phosphocholine + S-adenosyl-L-homocysteine <=> S-adenosyl-L-methionine + phosphatidyl-N,N-dimethylethanolamine | intracellular | 2.1.1.16, 2.1.1.71 | Oant_0788 or MetaCyc_GJIT_795_MONOMER | -
S-Adenosyl-L-methionine:phosphatidyl-N-methylethanolamine N-methyltransferase | H(+) + S-adenosyl-L-homocysteine + phosphatidyl-N,N-dimethylethanolamine <=> S-adenosyl-L-methionine + phosphatidyl-N-methylethanolamine | intracellular | 2.1.1.16, 2.1.1.71 | Oant_0788 or MetaCyc_GJIT_795_MONOMER | -
S-Adenosyl-L-methionine:phosphatidylethanolamine N-methyltransferase | H(+) + S-adenosyl-L-homocysteine + phosphatidyl-N-methylethanolamine <=> S-adenosyl-L-methionine + sn-glycero-3-phosphoethanolamine zwitterion | intracellular | 2.1.1.17 | Oant_0788 or MetaCyc_GJIT_795_MONOMER | -
S-adenosylmethionine:diacylglycerylhomoserine N-methyltransferase (diacylglyceryl-N,N,N-trimethylhomoserine-forming) | 3 H(+) + a diacylglyceryl-N,N,N-trimethylhomoserine + 3 S-adenosyl-L-homocysteine <=> a diacylglycerolhomoserine + 3 S-adenosyl-L-methionine | intracellular | - | Oant_1727 | -
1-Acyl-sn-glycero-3-phosphoethanolamine aldehydohydrolase | H2O + 1-acyl-sn-glycero-3-phosphoethanolamine <=> H(+) + sn-glycero-3-phosphoethanolamine zwitterion + fatty acid anion | intracellular | 3.1.1.5 | Oant_4281 | -
L-2-Lysophosphatidylethanolamine aldehydohydrolase | H2O + 2-acyl-sn-glycero-3-phosphoethanolamine <=> sn-glycero-3-phosphoethanolamine zwitterion + fatty acid anion | intracellular | 3.1.1.5 | Oant_4281 | -
R02744 | H2O + 2-acylglycerophosphocholine <=> H(+) + L-alpha-glycerophosphocholine + fatty acid anion | intracellular | 3.1.1.5 | Oant_4281 or MetaCyc_GJIT_1745_MONOMER or MetaCyc_GJIT_4353_MONOMER | -
1-Acyl-sn-glycero-3-phosphocholine acylhydrolase | H2O + 1-acylglycerophosphocholine <=> L-alpha-glycerophosphocholine + fatty acid anion | intracellular | 3.1.1.4, 3.1.1.5 | Oant_4281 | -
Phsophatidyl-L-serine carboxy-lyase | H(+) + 3-sn-phosphatidyl-L-serine <=> CO(2) + sn-glycero-3-phosphoethanolamine zwitterion | intracellular | 4.1.1.65 | Oant_0556 or MetaCyc_GJIT_562_MONOMER | -
L-1-phosphatidylethanolamine:L-serine phosphatidyltransferase | ethanolamine + 3-sn-phosphatidyl-L-serine <=> sn-glycero-3-phosphoethanolamine zwitterion + L-serine | intracellular | 2.7.8.29 | Oant_0556 | -

Genes: Oant_0557, MetaCyc_GJIT_563_MONOMER, Oant_0759, Oant_0987, Oant_2520, Oant_3668, MetaCyc_GJIT_3730_MONOMER, MetaCyc_GJIT_2567_MONOMER, Oant_2096, MetaCyc_GJIT_2133_MONOMER, Oant_3634, MetaCyc_GJIT_3695_MONOMER, Oant_0973, MetaCyc_GJIT_2962_MONOMER, MetaCyc_GJIT_272_MONOMER, MetaCyc_GJIT_981_MONOMER, Oant_0269, Oant_2461, Oant_2910, Oant_2918, Oant_3077, Oant_4281, Oant_2034, Oant_2887, MetaCyc_GJIT_2939_MONOMER, MetaCyc_GJIT_2070_MONOMER, MetaCyc_GJIT_1745_MONOMER, MetaCyc_GJIT_4353_MONOMER, Oant_0556, MetaCyc_GJIT_562_MONOMER, Oant_0788, MetaCyc_GJIT_795_MONOMER, Oant_2590, Oant_2882, MetaCyc_GJIT_2639_MONOMER, Oant_1323, Oant_1728, Oant_1727